28129.57 (emmamglass/ProbioticsAndWomensHealth): Nicotinate and nicotinamide metabolism
Organism: Prevotella denticola
15 reactions and 19 genes.
The model file names no subsystems; reactions are grouped by the subsystem or pathway that their identifiers have in BiGG, VMH, KEGG or MetaCyc, so a group may be only a fragment of its pathway.
Identifiers like pdn:HMPREF9137_0712 are KEGG genes, often of other species, which seem to stand in for this genome's matching genes.

1. Rxnbwi-19.X, EC 2.7.1.23
   ATP + NAD <=> NADP + ADP + H+  (cytosol)
   Genes: pdn:HMPREF9137_0712

2. NAD diphosphatase, EC 3.6.1.22, 3.6.1.9
   H2O + NAD => AMP + 2 H+ + Nicotinamide ribonucleotide  (cytosol)
   Genes: pdn:HMPREF9137_1399 or pbt:ING2E5B_0323

3. Atp:Nicotinamide-Nucleotide Adenylyltransferase, Nucleus, EC 2.7.7.1, 2.7.7.18
   ATP + Nicotinamide ribonucleotide <=> NAD + PPi  (cytosol)
   Genes: pdn:HMPREF9137_0828 or gdj:Gdia_1083

4. Nicotinamide ribonucleotide phosphohydrolase, EC 3.1.3.5
   H2O + Nicotinamide ribonucleotide <=> N-Ribosylnicotinamide + Phosphate  (cytosol)
   Genes: fll:EI427_21450 or pdn:HMPREF9137_1749 or pdn:HMPREF9137_1223 or pdn:HMPREF9137_0037 or ble:BleG1_3371 or aru:ASPU41_09015 or dun:FDZ78_08885

5. N-Ribosylnicotinamide:orthophosphate ribosyltransferase, EC 2.4.2.1
   Phosphate + N-Ribosylnicotinamide <=> Nicotinamide + H+ + Ribose 1-phosphate  (cytosol)
   Genes: pdn:HMPREF9137_1194

6. Nicotinamidase, EC 3.5.1.19, 3.5.1.4
   H2O + Nicotinamide <=> NH3 + Niacin  (cytosol)
   Genes: pdn:HMPREF9137_1458

7. Nicotinate D-ribonucleoside:orthophosphate ribosyltransferase, EC 2.4.2.1
   Nicotinate D-ribonucleoside + Phosphate <=> Niacin + H+ + Ribose 1-phosphate  (cytosol)
   Genes: pdn:HMPREF9137_1194

8. Nicotinate Phosphoribosyltransferase, EC 2.4.2.11
   PPi + Nicotinate ribonucleotide <=> PRPP + Niacin  (cytosol)
   Genes: pdn:HMPREF9137_1538

9. Nicotinamide-D-ribonucleotide amidohydrolase, EC 3.5.1.42
   H2O + Nicotinamide ribonucleotide <=> NH3 + Nicotinate ribonucleotide  (cytosol)
   Genes: pdn:HMPREF9137_2324

10. Atp:Nicotinamide-Nucleotide Adenylyltransferase, Nucleus, EC 2.7.7.1, 2.7.7.18
   Nicotinate ribonucleotide + ATP => Deamido-NAD + PPi  (cytosol)
   Genes: pdn:HMPREF9137_0828 or gdj:Gdia_1083

11. Deamino-NAD+ nucleotidohydrolase, EC 3.6.1.22, 3.6.1.9
   H2O + Deamido-NAD <=> AMP + 2 H+ + Nicotinate ribonucleotide  (cytosol)
   Genes: pdn:HMPREF9137_1399 or pbt:ING2E5B_0323

12. Nicotinate D-ribonucleotide phosphohydrolase, EC 3.1.3.5
   H2O + Nicotinate ribonucleotide => Nicotinate D-ribonucleoside + Phosphate  (cytosol)
   Genes: fll:EI427_21450 or pdn:HMPREF9137_1749 or pdn:HMPREF9137_1223 or pdn:HMPREF9137_0037 or ble:BleG1_3371 or aru:ASPU41_09015 or dun:FDZ78_08885

13. Nad(+) Synthase (Glutamine-Hydrolysing), EC 6.3.5.1
   H2O + ATP + L-Glutamine + Deamido-NAD => NAD + PPi + AMP + L-Glutamate + 2 H+  (cytosol)
   Genes: pdn:HMPREF9137_1250

14. L-Aspartate Oxidase, EC 1.4.3.16
   O2 + L-Aspartate => H2O2 + Iminoaspartate  (cytosol)
   Genes: pdn:HMPREF9137_0204

15. Quinolinate Synthase, EC 2.5.1.72
   Glycerone-phosphate + Iminoaspartate => Phosphate + Quinolinate + 2 H2O + H+  (cytosol)
   Genes: pdn:HMPREF9137_0205